Oxidative Phosphorylation in an organism or community that the file does not name
Subsystem of iECIAI1_1343 (SBRG/bigg_models_data), a genome-scale metabolic model of an organism or community that the file does not name. It holds 45 reactions and 86 genes.
The model file names no subsystems; reactions are grouped by the subsystem or pathway that their identifiers have in BiGG, VMH, KEGG or MetaCyc, so a group may be only a fragment of its pathway.

1. glycerol-3-phosphate dehydrogenase (ubiquinone-8) (G3PD5)
   Ubiquinone-8 + Glycerol 3-phosphate → Dihydroxyacetone phosphate + Ubiquinol-8  (cytosol)
   Genes: (ECIAI1_2319 and ECIAI1_2320 and ECIAI1_2321) or ECIAI1_3569

2. NADH dehydrogenase (ubiquinone-8 ) (NADH5)
   H+ + Ubiquinone-8 + NADH → Ubiquinol-8 + NAD+  (cytosol)
   Genes: ECIAI1_1146

3. NAD transhydrogenase (NADTRHD), EC 1.6.1.1, 1.6.1.2, 1.6.1.3
   NADPH + NAD+ → NADH + NADP+  (cytosol)
   Genes: ECIAI1_4172 or (ECIAI1_1652 and ECIAI1_1653)

4. thioredoxin reductase (NADPH) (TRDR), EC 1.6.4.5, 1.8.1.9
   Oxidized thioredoxin + H+ + NADPH → Reduced thioredoxin + NADP+  (cytosol)
   Genes: (ECIAI1_3967 and ECIAI1_0928) or (ECIAI1_0928 and ECIAI1_2700)

5. ATP synthase (four protons for one ATP) (periplasm) (ATPS4rpp), EC 3.6.3.14
   Phosphate [cytosol] + ADP C10H12N5O10P2 [cytosol] + 4 H+ [periplasm] ⇌ 3 H+ [cytosol] + H2O [cytosol] + ATP C10H12N5O13P3 [cytosol]
   Genes: ((ECIAI1_3920 and ECIAI1_3921 and ECIAI1_3922) and (ECIAI1_3915 and ECIAI1_3916 and ECIAI1_3917 and ECIAI1_3918 and ECIAI1_3919) and ECIAI1_3923) or ((ECIAI1_3920 and ECIAI1_3921 and ECIAI1_3922) and (ECIAI1_3915 and ECIAI1_3916 and ECIAI1_3917 and ECIAI1_3918 and ECIAI1_3919))

6. gamma-butyrobetainyl-CoA: carnitine CoA transferase (CRNBTCT), EC 2.8.3.21
   Gamma-butyrobetainyl-CoA + L-Carnitine ⇌ Gamma-butyrobetaine + L-Carnitinyl-CoA  (cytosol)
   Genes: ECIAI1_0040

7. carnitine-CoA racemase (CRNCAR), EC 5.1.1
   L-Carnitinyl-CoA ⇌ D-carnitinyl-CoA  (cytosol)
   Genes: ECIAI1_0038

8. crotonobetainyl-CoA: carnitine CoA transferase (CRNCBCT), EC 2.8.3.21
   L-Carnitine + Crotonobetainyl-CoA ⇌ Crotonobetaine + L-Carnitinyl-CoA  (cytosol)
   Genes: ECIAI1_0040

9. Carnityl-CoA dehydratse (CRNCDH), EC 4.2.1.149
   L-Carnitinyl-CoA ⇌ H2O + Crotonobetainyl-CoA  (cytosol)
   Genes: ECIAI1_0038

10. Crotonobetaine-CoA Ligase (CTBTCAL2)
   Crotonobetaine + CoA + ATP C10H12N5O13P3 → Phosphate + ADP C10H12N5O10P2 + Crotonobetainyl-CoA  (cytosol)
   Genes: ECIAI1_0039

11. Carnitine-CoA Ligase (CRNCAL2)
   L-Carnitine + ATP C10H12N5O13P3 + CoA → Phosphate + ADP C10H12N5O10P2 + L-Carnitinyl-CoA  (cytosol)
   Genes: ECIAI1_0039

12. D-Carnitine-CoA Ligase (CRNDCAL2)
   D-Carnitine + CoA + ATP C10H12N5O13P3 → Phosphate + ADP C10H12N5O10P2 + D-carnitinyl-CoA  (cytosol)
   Genes: ECIAI1_0039

13. cytochrome oxidase bd (ubiquinol-8: 2 protons) (periplasm) (CYTBDpp)
   Ubiquinol-8 [cytosol] + 0.5 O2 [cytosol] + 2 H+ [cytosol] → Ubiquinone-8 [cytosol] + 2 H+ [periplasm] + H2O [cytosol]
   Genes: (ECIAI1_1019 and ECIAI1_1020) or (ECIAI1_0708 and ECIAI1_0709)

14. cytochrome oxidase bo3 (ubiquinol-8: 4 protons) (periplasm) (CYTBO3_4pp)
   Ubiquinol-8 [cytosol] + 0.5 O2 [cytosol] + 4 H+ [cytosol] → Ubiquinone-8 [cytosol] + 4 H+ [periplasm] + H2O [cytosol]
   Genes: ECIAI1_0432 and ECIAI1_0433 and ECIAI1_0434 and ECIAI1_0435

15. formate dehydrogenase (quinone-8) (periplasm) (FDH4pp)
   Ubiquinone-8 [cytosol] + Formate [periplasm] + 2 H+ [cytosol] → Ubiquinol-8 [cytosol] + CO2 [periplasm] + H+ [periplasm]
   Genes: (ECIAI1_4096 and ECIAI1_4097 and ECIAI1_1477) or (ECIAI1_1477 and ECIAI1_1479 and ECIAI1_1480)

16. Glucose dehydrogenase (ubiquinone-8 as acceptor) (periplasm) (GLCDpp)
   Ubiquinone-8 [cytosol] + H2O [periplasm] + D-Glucose [periplasm] → Ubiquinol-8 [cytosol] + D-Gluconate [periplasm] + H+ [periplasm]
   Genes: ECIAI1_0122 or ECIAI1_0876

17. hydrogenase (ubiquinone-8: 2 protons) (periplasm) (HYD1pp)
   2 H+ [cytosol] + Hydrogen [cytosol] + Ubiquinone-8 [cytosol] → 2 H+ [periplasm] + Ubiquinol-8 [cytosol]
   Genes: (ECIAI1_1013 and ECIAI1_1014 and ECIAI1_1015) or (ECIAI1_3143 and ECIAI1_3144 and ECIAI1_3145 and ECIAI1_3146) or (ECIAI1_2813 and ECIAI1_2814 and ECIAI1_2538 and ECIAI1_2816 and ECIAI1_2817 and ECIAI1_2818)

18. D-lactate dehydrogenase (LDH_D2)
   D-Lactate + Ubiquinone-8 → Pyruvate + Ubiquinol-8  (cytosol)
   Genes: ECIAI1_2211

19. pyruvate oxidase (POX)
   Ubiquinone-8 + Pyruvate + H2O → Ubiquinol-8 + CO2 + Acetate  (cytosol)
   Genes: ECIAI1_0911

20. NADH dehydrogenase (ubiquinone-8 & 3 protons) (periplasm) (NADH16pp), EC 1.6.5.3
   Ubiquinone-8 [cytosol] + NADH [cytosol] + 4 H+ [cytosol] → Ubiquinol-8 [cytosol] + NAD+ [cytosol] + 3 H+ [periplasm]
   Genes: ECIAI1_2350 and ECIAI1_2351 and ECIAI1_2352 and ECIAI1_2353 and ECIAI1_2354 and ECIAI1_2355 and ECIAI1_2356 and ECIAI1_2357 and ECIAI1_2358 and ECIAI1_2359 and ECIAI1_2360 and ECIAI1_2361 and ECIAI1_2362

21. NADPH Quinone Reductase (Ubiquinone-8) (NADPHQR2)
   H+ + Ubiquinone-8 + NADPH → Ubiquinol-8 + NADP+  (cytosol)
   Genes: ECIAI1_3176

22. Nitrate reductase (Ubiquinol-8) (periplasm) (NO3R1pp)
   Ubiquinol-8 [cytosol] + Nitrate [cytosol] + 2 H+ [cytosol] → Ubiquinone-8 [cytosol] + Nitrite [cytosol] + 2 H+ [periplasm] + H2O [cytosol]
   Genes: (ECIAI1_1468 and ECIAI1_1469 and ECIAI1_1248 and ECIAI1_1247) or (ECIAI1_1247 and ECIAI1_1248 and ECIAI1_1249 and ECIAI1_1250)

23. nitrite Reductase (NADH) (NTRIR2x), EC 1.7.1.15, 1.7.1.4
   Nitrite + 3 NADH + 5 H+ → 3 NAD+ + 2 H2O + Ammonium  (cytosol)
   Genes: ECIAI1_3504 and ECIAI1_3505

24. quinol monooxygenase (Ubiquinol-8) (QMO2)
   Ubiquinol-8 + 2 O2 → 2 H+ + Ubiquinone-8 + 2 Superoxide anion  (cytosol)
   Genes: ECIAI1_3177

25. succinate dehydrogenase (irreversible) (SUCDi)
   Succinate + Ubiquinone-8 → Fumarate + Ubiquinol-8  (cytosol)
   Genes: ECIAI1_0695 and ECIAI1_0696 and ECIAI1_0697 and ECIAI1_0698

26. NAD(P) transhydrogenase (periplasm) (THD2pp), EC 1.6.1.1
   2 H+ [periplasm] + NADH [cytosol] + NADP+ [cytosol] → NADPH [cytosol] + NAD+ [cytosol] + 2 H+ [cytosol]
   Genes: ECIAI1_1652 and ECIAI1_1653

27. glycerol-3-phosphate dehydrogenase (menaquinone-8) (G3PD6)
   Menaquinone 8 + Glycerol 3-phosphate → Dihydroxyacetone phosphate + Menaquinol 8  (cytosol)
   Genes: ECIAI1_2319 and ECIAI1_2320 and ECIAI1_2321

28. cytochrome oxidase bd (menaquinol-8: 2 protons) (periplasm) (CYTBD2pp)
   0.5 O2 [cytosol] + 2 H+ [cytosol] + Menaquinol 8 [cytosol] → 2 H+ [periplasm] + Menaquinone 8 [cytosol] + H2O [cytosol]
   Genes: ECIAI1_1019 and ECIAI1_1020

29. NADH dehydrogenase (menaquinone-8 & 0 protons) (NADH10)
   H+ + NADH + Menaquinone 8 → Menaquinol 8 + NAD+  (cytosol)
   Genes: ECIAI1_1146

30. Dimethyl sulfoxide reductase (Menaquinol 8) (DMSOR1)
   Dimethyl sulfoxide + Menaquinol 8 → H2O + Dimethyl sulfide + Menaquinone 8  (cytosol)
   Genes: ECIAI1_1637 and ECIAI1_1638 and ECIAI1_1639 and ECIAI1_1640

31. Formate Dehydrogenase (menaquinone-8) (periplasm) (FDH5pp)
   Formate [periplasm] + Menaquinone 8 [cytosol] + 2 H+ [cytosol] → CO2 [periplasm] + H+ [periplasm] + Menaquinol 8 [cytosol]
   Genes: (ECIAI1_1477 and ECIAI1_1479 and ECIAI1_1480) or (ECIAI1_4096 and ECIAI1_4097 and ECIAI1_1477)

32. Dimethyl sulfoxide reductase (Menaquinol 8) (periplasm) (DMSOR1pp)
   Dimethyl sulfoxide [periplasm] + Menaquinol 8 [cytosol] → Menaquinone 8 [cytosol] + Dimethyl sulfide [periplasm] + H2O [periplasm]

33. Hydrogenase (menaquinone8: 2 protons) (periplasm) (HYD2pp)
   2 H+ [cytosol] + Hydrogen [cytosol] + Menaquinone 8 [cytosol] → 2 H+ [periplasm] + Menaquinol 8 [cytosol]
   Genes: (ECIAI1_1013 and ECIAI1_1014 and ECIAI1_1015) or (ECIAI1_3143 and ECIAI1_3144 and ECIAI1_3145 and ECIAI1_3146)

34. Nitrate reductase (Menaquinol-8) (periplasm) (NO3R2pp)
   Nitrate [cytosol] + 2 H+ [cytosol] + Menaquinol 8 [cytosol] → Nitrite [cytosol] + 2 H+ [periplasm] + Menaquinone 8 [cytosol] + H2O [cytosol]
   Genes: (ECIAI1_1468 and ECIAI1_1469 and ECIAI1_1248 and ECIAI1_1247) or (ECIAI1_1247 and ECIAI1_1248 and ECIAI1_1249 and ECIAI1_1250)

35. NADH dehydrogenase (menaquinone-8 & 3 protons) (periplasm) (NADH17pp), EC 1.6.5.3
   NADH [cytosol] + Menaquinone 8 [cytosol] + 4 H+ [cytosol] → NAD+ [cytosol] + 3 H+ [periplasm] + Menaquinol 8 [cytosol]
   Genes: ECIAI1_2350 and ECIAI1_2351 and ECIAI1_2352 and ECIAI1_2353 and ECIAI1_2354 and ECIAI1_2355 and ECIAI1_2356 and ECIAI1_2357 and ECIAI1_2358 and ECIAI1_2359 and ECIAI1_2360 and ECIAI1_2361 and ECIAI1_2362

36. quinol monooxygenase (menaquinol 8) (QMO3)
   2 O2 + Menaquinol 8 → 2 H+ + 2 Superoxide anion + Menaquinone 8  (cytosol)
   Genes: ECIAI1_3177

37. NADPH Quinone Reductase (Menaquinone-8) (NADPHQR3)
   NADPH + H+ + Menaquinone 8 → NADP+ + Menaquinol 8  (cytosol)
   Genes: ECIAI1_3176

38. Trimethylamine N-oxide reductase (menaquinol 8) (TMAOR1)
   Trimethylamine N-oxide + H+ + Menaquinol 8 → Trimethylamine + Menaquinone 8 + H2O  (cytosol)
   Genes: ECIAI1_1637 and ECIAI1_1638 and ECIAI1_1639 and ECIAI1_1640

39. Trimethylamine N-oxide reductase (menaquinol 8) (periplasm) (TMAOR1pp)
   H+ [periplasm] + Trimethylamine N-oxide [periplasm] + Menaquinol 8 [cytosol] → Trimethylamine [periplasm] + H2O [periplasm] + Menaquinone 8 [cytosol]
   Genes: ECIAI1_1039 and ECIAI1_1040

40. glycerol-3-phosphate dehydrogenase (demethylmenaquinone-8) (G3PD7), EC 1.1.99.5
   2-Demethylmenaquinone 8 + Glycerol 3-phosphate → Dihydroxyacetone phosphate + 2-Demethylmenaquinol 8  (cytosol)
   Genes: ECIAI1_2319 and ECIAI1_2320 and ECIAI1_2321

41. Trimethylamine N-oxide reductase (demethylmenaquinol 8) (periplasm) (TMAOR2pp)
   H+ [periplasm] + 2-Demethylmenaquinol 8 [cytosol] + Trimethylamine N-oxide [periplasm] → Trimethylamine [periplasm] + H2O [periplasm] + 2-Demethylmenaquinone 8 [cytosol]
   Genes: ECIAI1_1039 and ECIAI1_1040

42. NADH dehydrogenase (demethylmenaquinone-8 & 0 protons) (NADH9)
   2-Demethylmenaquinone 8 + NADH + H+ → NAD+ + 2-Demethylmenaquinol 8  (cytosol)
   Genes: ECIAI1_1146

43. Hydrogenase (Demethylmenaquinone-8: 2 protons) (periplasm) (HYD3pp), EC 1.18.99.1
   2-Demethylmenaquinone 8 [cytosol] + Hydrogen [cytosol] + 2 H+ [cytosol] → 2 H+ [periplasm] + 2-Demethylmenaquinol 8 [cytosol]
   Genes: (ECIAI1_1013 and ECIAI1_1014 and ECIAI1_1015) or (ECIAI1_3143 and ECIAI1_3144 and ECIAI1_3145 and ECIAI1_3146)

44. NADH dehydrogenase (demethylmenaquinone-8 & 3 protons) (periplasm) (NADH18pp), EC 1.6.5.3
   NADH [cytosol] + 2-Demethylmenaquinone 8 [cytosol] + 4 H+ [cytosol] → 2-Demethylmenaquinol 8 [cytosol] + NAD+ [cytosol] + 3 H+ [periplasm]
   Genes: ECIAI1_2350 and ECIAI1_2351 and ECIAI1_2352 and ECIAI1_2353 and ECIAI1_2354 and ECIAI1_2355 and ECIAI1_2356 and ECIAI1_2357 and ECIAI1_2358 and ECIAI1_2359 and ECIAI1_2360 and ECIAI1_2361 and ECIAI1_2362

45. NADPH Quinone Reductase (2-Demethylmenaquinone-8) (NADPHQR4)
   NADPH + 2-Demethylmenaquinone 8 + H+ → NADP+ + 2-Demethylmenaquinol 8  (cytosol)
   Genes: ECIAI1_3176